1747.94 (emmamglass/Bacterial_Pathogens_GENRE_Database): D-Glutamine and D-glutamate metabolism
Organism: Cutibacterium acnes
3 reactions and 4 genes.
The model file names no subsystems; reactions are grouped by the subsystem or pathway that their identifiers have in BiGG, VMH, KEGG or MetaCyc, so a group may be only a fragment of its pathway.
Identifiers like pad:TIIST44_10645 are KEGG genes, often of other species, which seem to stand in for this genome's matching genes.

- UDP-MurNAc + ATP + L-Alanine => UDP-N-acetylmuramoyl-L-alanine + ADP + Phosphate + H+ in the cytosol. UDP-N-acetylmuramate:L-alanine ligase (ADP-forming) (EC 6.3.2.8), encoded by pad:TIIST44_10645 or ndk:I601_2734.
- UDP-N-acetylmuramoyl-L-alanine + ATP + D-Glutamate => UDP-N-acetylmuramoyl-L-alanyl-D-glutamate + ADP + Phosphate + H+ in the cytosol. UDP-N-acetylmuramoyl-L-alanine:D-glutamate ligase(ADP-forming) (EC 6.3.2.9), encoded by pad:TIIST44_10660.
- L-Glutamate <=> D-Glutamate in the cytosol. Glutamate Racemase (EC 5.1.1.3), encoded by pad:TIIST44_01185.